Pentose and glucuronate interconversions in Blautia gnavus ERR2221233
Subsystem of AGORA2 Blautia gnavus ERR2221233, a genome-scale metabolic model of Blautia gnavus ERR2221233, version 2.01. It holds 16 reactions and 15 genes.

reaction | equation | compartment | EC | gene rule | PMID
ABTOXy: L-arabinitol:NADP oxidoreductase | L-arabinitol + NADP+ <-> L-arabinose + H+ + NADPH | cytosol | 1.1.1.21 | ERR2221233.contigs.RAST.CDS.2267 | -
ARAI: L-arabinose isomerase | L-arabinose <-> L-Ribulose | cytosol | 5.3.1.4 | - | -
ALTRH: altronate hydrolase | D-Altronate -> 2-Dehydro-3-deoxy-D-gluconate + H2O | cytosol | 4.2.1.7 | ERR2221233.contigs.RAST.CDS.2011 | -
DDGLK: 2-dehydro-3-deoxygluconokinase | 2-Dehydro-3-deoxy-D-gluconate + ATP -> 2-Dehydro-3-deoxy-D-gluconate 6-phosphate + ADP + H+ | cytosol | 2.7.1.178, 2.7.1.45 | ERR2221233.contigs.RAST.CDS.1166 or ERR2221233.contigs.RAST.CDS.703 | -
GUI1: glucuronate isomerase (D-glucuronate) | D-glucuronate <-> D-Fructuronate | cytosol | 5.3.1.12 | ERR2221233.contigs.RAST.CDS.2012 or ERR2221233.contigs.RAST.CDS.2182 or ERR2221233.contigs.RAST.CDS.720 | -
MANAO: Mannonate oxidoreductase | D-Mannonate + NAD+ <-> D-Fructuronate + H+ + NADH | cytosol | 1.1.1.57 | ERR2221233.contigs.RAST.CDS.721 | -
GUI2: glucuronate isomerase (D-galacturonate) | D-Galacturonate <-> D-Tagaturonate | cytosol | 5.3.1.12 | ERR2221233.contigs.RAST.CDS.2182 or ERR2221233.contigs.RAST.CDS.720 or ERR2221233.contigs.RAST.CDS.2012 | -
TAGURr: tagaturonate reductase | D-Altronate + NAD+ <-> H+ + NADH + D-Tagaturonate | cytosol | 1.1.1.58 | ERR2221233.contigs.RAST.CDS.2010 | -
LCARRy: Lacaldehyde reductase (R-propane-1,2-diol forming), NADPH | H+ + (R)-lactaldehyde + NADPH <-> (R)-propane-1,2-diol + NADP+ | cytosol | 1.1.1.21 | ERR2221233.contigs.RAST.CDS.953 | -
MNNH: D-mannonate hydrolyase | D-Mannonate -> 2-Dehydro-3-deoxy-D-gluconate + H2O | cytosol | 4.2.1.8 | ERR2221233.contigs.RAST.CDS.1717 or ERR2221233.contigs.RAST.CDS.722 | -
RBP4E: L-ribulose-phosphate 4-epimerase | L-Ribulose 5-phosphate <-> D-xylulose 5-phosphate(2-) | cytosol | 5.1.3.4 | ERR2221233.contigs.RAST.CDS.2356 | -
RMK2: Rhamnulokinase | ATP + L-xylulose <-> ADP + H+ + L-Xylulose 1-phosphate | cytosol | 2.7.1.5 | ERR2221233.contigs.RAST.CDS.927 | -
UDPGDr: UDPglucoseNAD+ oxidoreductase | H2O + 2 NAD+ + UDPglucose <-> 3 H+ + 2 NADH + UDP-D-glucuronate | cytosol | 1.1.1.22 | - | -
XYLI1: xylose isomerase | aldehydo-D-xylose <-> D-xylulose | cytosol | 5.3.1.5 | - | -
3DGUR: 3-Dehydro-L-gulonate:NAD+ 2-oxidoreductase | 3-dehydro-L-gulonate + NADP+ <-> (4R,5S)-4,5,6-trihydroxy-2,3-dioxohexanoate + H+ + NADPH | cytosol | 1.1.1.130 | ERR2221233.contigs.RAST.CDS.1712 | -
DOGULNR: 2,3 dioxo-L-gulonate reductase | (4R,5S)-4,5,6-trihydroxy-2,3-dioxohexanoate + H+ + NADH -> 3-dehydro-L-gulonate + NAD+ | cytosol | 1.1.1.- | ERR2221233.contigs.RAST.CDS.1712 | -

Genes: ERR2221233.contigs.RAST.CDS.1712, ERR2221233.contigs.RAST.CDS.2267, ERR2221233.contigs.RAST.CDS.2011, ERR2221233.contigs.RAST.CDS.1166, ERR2221233.contigs.RAST.CDS.703, ERR2221233.contigs.RAST.CDS.2012, ERR2221233.contigs.RAST.CDS.2182, ERR2221233.contigs.RAST.CDS.720, ERR2221233.contigs.RAST.CDS.953, ERR2221233.contigs.RAST.CDS.721, ERR2221233.contigs.RAST.CDS.1717, ERR2221233.contigs.RAST.CDS.722, ERR2221233.contigs.RAST.CDS.2356, ERR2221233.contigs.RAST.CDS.927, ERR2221233.contigs.RAST.CDS.2010